PWY-8086-GS in an organism or community that the file does not name
Subsystem of protein (wtscott31/megasphaera-mjr8396c-gem), a genome-scale metabolic model of an organism or community that the file does not name. It holds 10 reactions and 2 genes.

1. (S)-Lactate:NAD+ oxidoreductase, EC 1.1.1.27
   NAD + L-Lactate <=> H+ + Pyruvate + NADH  (cytosol)
   Genes: WP_003810784.1

2. (S)-malate hydro-lyase (fumarate-forming), EC 4.2.1.2
   L-Malate <=> H2O + Fumarate  (cytosol)

3. fumarate reductase, EC 1.3.5.1
   Fumarate + Menaquinol 8 => Succinate + Menaquinone 8  (cytosol)
   Genes: WP_038444315.1

4. fumarate reductase complex (i.e. FRD, involved in anaerobic respiration, repressed in aerobic respiration), EC 1.3.5.1
   Succinate + Ubiquinone-8 => Fumarate + Ubiquinol-8  (cytosol)
   Genes: WP_038444315.1

5. fumarate reductase, EC 1.3.5.1
   Fumarate + 2-Demethylmenaquinol 8 => Succinate + 2-Demethylmenaquinone 8  (cytosol)
   Genes: WP_038444315.1

6. Succinic dehydrogenase, EC 1.3.5.1
   Succinate + Ubiquinone-6 => Fumarate + Ubiquinol-6  (cytosol)
   Genes: WP_038444315.1

7. fumarate reductase, EC 1.3.5.1
   Fumarate + Menaquinol6 => Succinate + Menaquinone6  (cytosol)
   Genes: WP_038444315.1

8. succinate dehydrogenase (menaquinol 7:0 proton), EC 1.3.5.1
   Fumarate [cytosol] + mql7 [extracellular space] <=> Succinate [cytosol] + Menaquinone 7 [extracellular space]
   Genes: WP_038444315.1

9. succinate dehydrogenase (methylmenaquinol 7: 0proton), EC 1.3.5.1
   Fumarate [cytosol] + methymenaquinol 7 [extracellular space] => Succinate [cytosol] + methylmenaquinone 7 [extracellular space]
   Genes: WP_038444315.1

10. 3-Mercaptolactate:NAD+ oxidoreductase, EC 1.1.1.27
   NAD + 3-Mercaptolactate <=> H+ + NADH + Mercaptopyruvate  (cytosol)
   Genes: WP_003810784.1